One subsystem of 17453 (SBRG/Pseudomonas_putida_GEMs), a genome-scale metabolic model of an organism or community that the file does not name: 20 reactions and 19 genes.
The model file names no subsystems; reactions are grouped by the subsystem or pathway that their identifiers have in BiGG, VMH, KEGG or MetaCyc, so a group may be only a fragment of its pathway.

- (S)-3-Hydroxyisobutyryl-CoA + H2O → 3-Hydroxy-2-methylpropanoate + CoA + H+ in the cytosol. 3 hydroxyisobutyryl CoA hydrolase (EC 3.1.2.4), no gene assigned.
- 3-Hydroxy-2-methylpropanoate + NAD+ → H+ + (S)-Methylmalonate semialdehyde + NADH in the cytosol. 3 hydroxyisobutyrate dehydrogenase (EC 1.1.1.31), encoded by PP_4666.
- L-Alanine + (S)-Methylmalonate semialdehyde ⇌ L-3-Amino-isobutanoate + Pyruvate in the cytosol. L 3 aminoisobutyrate transaminase (EC 2.6.1.22), encoded by PP_0596.
- 2-Oxobutanoate + H+ + Pyruvate → (S)-2-Aceto-2-hydroxybutanoate + CO2 in the cytosol. 2 aceto 2 hydroxybutanoate synthase (EC 2.2.1.6), encoded by PP_4679 and PP_4680.
- (S)-2-Aceto-2-hydroxybutanoate + H+ + NADPH ⇌ (R)-2,3-Dihydroxy-3-methylpentanoate + NADP+ in the cytosol. ketol acid reductoisomerase 2 Acetolactate (EC 1.1.1.86), encoded by PP_4678.
- (R)-2,3-Dihydroxy-3-methylpentanoate → (S)-3-Methyl-2-oxopentanoate + H2O in the cytosol. Dihydroxy acid dehydratase 2 3 dihydroxy 3 methylpentanoate (EC 4.2.1.9), encoded by PP_5128.
- 2-Oxoglutarate + L-Isoleucine ⇌ (S)-3-Methyl-2-oxopentanoate + L-Glutamate in the cytosol. isoleucine transaminase (EC 2.6.1.42), encoded by PP_3511.
- 2-Oxoglutarate + L-Leucine ⇌ 4-Methyl-2-oxopentanoate + L-Glutamate in the cytosol. leucine transaminase (EC 2.6.1.6), encoded by PP_3511 or 12633_00397.
- 2-Oxoglutarate + L-Valine ⇌ 3-Methyl-2-oxobutanoate + L-Glutamate in the cytosol. valine transaminase (EC 2.6.1.42), encoded by PP_3511.
- 3-Methyl-2-oxobutanoate + Acetyl-CoA + H2O → 3-Carboxy-3-hydroxy-4-methylpentanoate + CoA + H+ in the cytosol. 2 isopropylmalate synthase (EC 4.1.3.12), encoded by PP_1025.
- 2-Isopropylmaleate + H2O ⇌ 3-Carboxy-3-hydroxy-4-methylpentanoate in the cytosol. 2 isopropylmalate hydratase (EC 4.2.1.33), encoded by PP_1985 and PP_1986.
- H2O + NAD+ + L-Valine ⇌ 3-Methyl-2-oxobutanoate + H+ + NADH + Ammonium in the cytosol. Valine dehydrogenase (EC 1.4.1.9), encoded by PP_4617.
- H+ + 2 Pyruvate → (S)-2-Acetolactate + CO2 in the cytosol. acetolactate synthase (EC 4.1.3.18), encoded by (PP_4679 and PP_4680) or 12633_02608 or 12633_04270 or 12633_03287.
- (R)-2,3-Dihydroxy-3-methylbutanoate + NADP+ ⇌ (S)-2-Acetolactate + H+ + NADPH in the cytosol. ketol acid reductoisomerase 2 3 dihydroxy 3 methylbutanoate (EC 1.1.1.86), encoded by PP_4678.
- 2 Isobutyryl-CoA + O2 → 2 2-Methylprop-2-enoyl-CoA + 2 H2O in the cytosol. acyl CoA dehydrogenase Isobutiryl CoA (EC 1.3.99.2), no gene assigned.
- (R)-2,3-Dihydroxy-3-methylbutanoate → 3-Methyl-2-oxobutanoate + H2O in the cytosol. dihydroxy acid dehydratase 2 3 dihydroxy 3 methylbutanoate (EC 4.2.1.9), encoded by PP_5128.
- 3-Carboxy-2-hydroxy-4-methylpentanoate + NAD+ → 3-Carboxy-4-methyl-2-oxopentanoate + H+ + NADH in the cytosol. 3 isopropylmalate dehydrogenase (EC 1.1.1.85), encoded by PP_1988.
- 3-Carboxy-4-methyl-2-oxopentanoate + H+ → 4-Methyl-2-oxopentanoate + CO2 in the cytosol. 2 Oxo 4 methyl 3 carboxypentanoate decarboxylation (EC 1.1.1.85), encoded by PP_s0001.
- 3-Carboxy-2-hydroxy-4-methylpentanoate ⇌ 2-Isopropylmaleate + H2O in the cytosol. 3 isopropylmalate dehydratase (EC 4.2.1.33), encoded by (PP_1985 and PP_1986) or 12633_01507.
- 3-Methylbutanoic acid + ATP + CoA → AMP + Isovaleryl-CoA + Diphosphate in the cytosol. Isovaleryl CoA synthetase, encoded by PP_4063.

Genes: PP_0596, PP_4679, PP_4680, 12633_02608, 12633_04270, 12633_03287, PP_5128, PP_4666, PP_3511, PP_1988, PP_1985, PP_1986, 12633_01507, PP_1025, PP_4063, PP_4678, 12633_00397, PP_s0001, PP_4617

Subsystem: Valine, leucine, and isoleucine metabolism